A KEGG organism pathway
Organism: Sphingobium indicum B90A (Prokaryotes > Bacteria > Alphaproteobacteria > Sphingobium)
Derived from the reference map by orthology, which does not show that the pathway is active here.

Reaction sequence 1
1. Nitrate => Nitrite. Nitrite + Acceptor + H2O <=> Nitrate + Reduced acceptor (R00798, EC 1.7.99.-). Catalysed by assimilatory nitrate reductase catalytic subunit: SIDU_00590, SIDU_13410.
2. Nitrite => Ammonia. Ammonia + 3 NAD+ + 2 H2O <=> Nitrite + 3 NADH + 3 H+ (R00787, EC 1.7.1.4). Catalysed by nitrite reductase [NAD(P)H] small subunit: SIDU_00585; nitrite reductase [NAD(P)H] large subunit: SIDU_00580. Alternatively: Ammonia + 3 NADP+ + 2 H2O <=> Nitrite + 3 NADPH + 3 H+ (R00789, EC 1.7.1.4). Catalysed by nitrite reductase [NAD(P)H] small subunit: SIDU_00585; nitrite reductase [NAD(P)H] large subunit: SIDU_00580.

Name of this pathway: Nitrogen cycle - Sphingobium indicum B90A
KEGG pathway sinb01310
Class: Pathway map

Modules complete in this genome
- Assimilatory nitrate reduction, nitrate => ammonia (M00531)
